Fatty acid biosynthesis in Rickettsia amblyommii (strain GAT-30V)
Subsystem of Path2Models BMID000000140648, a genome-scale metabolic model of Rickettsia amblyommii (strain GAT-30V). It holds 42 reactions and 8 genes.
The model assigns no subsystems; reactions are grouped by the KEGG pathway of their KEGG reaction, so a group may be only a fragment of its pathway. Arrows are two-way because the pipeline did not curate directions.

reaction | equation | compartment | EC | gene rule | PMID
R07765 | H(+) + NADH(2-) + (2E)-Octadecenoyl-[acp] ⇌ Octadecanoyl-[acyl-carrier protein] + NAD(+) | intracellular | 1.3.1.93 | MCE_03330 | -
Acyl-[acyl-carrier-protein],hydrogen-donor:oxygen oxidoreductase | Oleoyl-[acyl-carrier protein] + 2 H2O + an oxidized electron acceptor ⇌ Octadecanoyl-[acyl-carrier protein] + AH2 + dioxygen | intracellular | 1.14.19.2 | MCE_00955 | -
Hexadecanoyl-[acyl-carrier protein]:malonyl-CoA C-acyltransferase(decarboxylating, oxoacyl- and enoyl-reducing) | H(+) + NADH(2-) + trans-Hexadec-2-enoyl-[acp] ⇌ NAD(+) + palmitoyl-[acyl-carrier protein] | intracellular | 1.3.1.9, 2.3.1.86 | MCE_03330 | -
R07762 | CO(2) + 3-Oxostearoyl-[acp] + holo-[acyl-carrier protein] ⇌ carboxyacetyl-[acyl-carrier protein] + palmitoyl-[acyl-carrier protein] | intracellular | 2.3.1.179, 2.3.1.199, 2.3.1.41 | MCE_07510 | -
Hexadecanoyl-[acyl-carrier protein:malonyl-CoA C-acyltransferase(decarboxylating, oxoacyl- and enoyl-reducing and thioester-hydrolysing) | H(+) + trans-Hexadec-2-enoyl-[acp] + NADPH ⇌ NADP(+) + palmitoyl-[acyl-carrier protein] | intracellular | 1.3.1.10, 2.3.1.85 | MCE_03330 | -
R07763 | H(+) + 3-Oxostearoyl-[acp] + NADPH ⇌ 3-Hydroxyoctadecanoyl-[acp] + NADP(+) | intracellular | 1.1.1.100 | MCE_05745 or MCE_07500 | -
R07764 | H2O + (2E)-Octadecenoyl-[acp] ⇌ 3-Hydroxyoctadecanoyl-[acp] | intracellular | 4.2.1.134 | MCE_00560 | -
(3R)-3-Hydroxypalmitoyl-[acyl-carrier-protein]:NADP+ oxidoreductase | H(+) + 3-oxopalmitoyl-[acyl-carrier protein] + NADPH ⇌ (3R)-3-Hydroxypalmitoyl-[acyl-carrier protein] + NADP(+) | intracellular | 1.1.1.100, 2.3.1.85, 2.3.1.86 | MCE_05745 or MCE_07500 | -
(3R)-3-Hydroxypalmitoyl-[acyl-carrier-protein] hydro-lyase | H2O + trans-Hexadec-2-enoyl-[acp] ⇌ (3R)-3-Hydroxypalmitoyl-[acyl-carrier protein] | intracellular | 2.3.1.85, 2.3.1.86, 4.2.1.59, 4.2.1.61 | MCE_00560 | -
(3R)-3-Hydroxytetradecanoyl-[acyl-carrier-protein]:NADP+ oxidoreductase | H(+) + 3-Oxotetradecanoyl-[acp] + NADPH ⇌ (3R)-3-Hydroxytetradecanoyl-[acyl-carrier protein] + NADP(+) | intracellular | 1.1.1.100, 2.3.1.85, 2.3.1.86 | MCE_05745 or MCE_07500 | -
(3R)-3-Hydroxypalmitoyl-[acyl-carrier-protein] hydro-lyase | H2O + trans-Tetradec-2-enoyl-[acp] ⇌ (3R)-3-Hydroxytetradecanoyl-[acyl-carrier protein] | intracellular | 2.3.1.85, 2.3.1.86, 4.2.1.59, 4.2.1.61 | MCE_00560 | -
(3R)-3-Hydroxydodecanoyl-[acyl-carrier-protein]:NADP+ oxidoreductase | H(+) + 3-Oxododecanoyl-[acp] + NADPH ⇌ (R)-3-Hydroxydodecanoyl-[acp] + NADP(+) | intracellular | 1.1.1.100, 2.3.1.85, 2.3.1.86 | MCE_05745 or MCE_07500 | -
(3R)-3-Hydroxybutanoyl-[acyl-carrier-protein] hydro-lyase | H2O + trans-Dodec-2-enoyl-[acp] ⇌ (R)-3-Hydroxydodecanoyl-[acp] | intracellular | 2.3.1.85, 2.3.1.86, 4.2.1.58, 4.2.1.59, 4.2.1.60, 4.2.1.61 | MCE_00560 | -
(3R)-3-Hydroxydecanoyl-[acyl-carrier-protein]:NADP+ oxidoreductase | H(+) + 3-Oxodecanoyl-[acp] + NADPH ⇌ (3R)-3-Hydroxydecanoyl-[acyl-carrier protein] + NADP(+) | intracellular | 1.1.1.100, 2.3.1.85, 2.3.1.86 | MCE_05745 or MCE_07500 | -
(3R)-3-Hydroxybutanoyl-[acyl-carrier-protein] hydro-lyase | H2O + trans-Dec-2-enoyl-[acp] ⇌ (3R)-3-Hydroxydecanoyl-[acyl-carrier protein] | intracellular | 2.3.1.85, 2.3.1.86, 4.2.1.58, 4.2.1.59, 4.2.1.60, 4.2.1.61 | MCE_00560 | -
(3R)-3-Hydroxyoctanoyl-[acyl-carrier-protein]:NADP+ oxidoreductase | H(+) + 3-Oxooctanoyl-[acp] + NADPH ⇌ (3R)-3-Hydroxyoctanoyl-[acyl-carrier protein] + NADP(+) | intracellular | 1.1.1.100, 2.3.1.85, 2.3.1.86 | MCE_05745 or MCE_07500 | -
(3R)-3-Hydroxybutanoyl-[acyl-carrier-protein] hydro-lyase | H2O + trans-Oct-2-enoyl-[acp] ⇌ (3R)-3-Hydroxyoctanoyl-[acyl-carrier protein] | intracellular | 2.3.1.85, 2.3.1.86, 4.2.1.58, 4.2.1.59, 4.2.1.61 | MCE_00560 | -
(3R)-3-Hydroxyhexanoyl-[acyl-carrier-protein]:NADP+ oxidoreductase | H(+) + 3-Oxohexanoyl-[acp] + NADPH ⇌ (R)-3-Hydroxyhexanoyl-[acp] + NADP(+) | intracellular | 1.1.1.100, 2.3.1.85, 2.3.1.86 | MCE_05745 or MCE_07500 | -
(3R)-3-Hydroxybutanoyl-[acyl-carrier-protein] hydro-lyase | H2O + trans-Hex-2-enoyl-[acp] ⇌ (R)-3-Hydroxyhexanoyl-[acp] | intracellular | 2.3.1.85, 2.3.1.86, 4.2.1.58, 4.2.1.59 | MCE_00560 | -
(3R)-3-Hydroxybutanoyl-[acyl-carrier protein]:NADP+ oxidoreductase | H(+) + acetoacetyl-[acyl-carrier protein] + NADPH ⇌ NADP(+) + (3R)-3-Hydroxybutanoyl-[acyl-carrier protein] | intracellular | 1.1.1.100, 2.3.1.85, 2.3.1.86 | MCE_05745 or MCE_07500 | -
(3R)-3-Hydroxybutanoyl-[acyl-carrier-protein] hydro-lyase | H2O + But-2-enoyl-[acyl-carrier protein] ⇌ (3R)-3-Hydroxybutanoyl-[acyl-carrier protein] | intracellular | 4.2.1.58, 4.2.1.59 | MCE_00560 | -
Tetradecanoyl-[acyl-carrier protein]:malonyl-CoA C-acyltransferase(decarboxylating, oxoacyl- and enoyl-reducing and thioester-hydrolysing) | H(+) + trans-Tetradec-2-enoyl-[acp] + NADPH ⇌ NADP(+) + myristoyl-[acyl-carrier protein] | intracellular | 1.3.1.10, 2.3.1.85 | MCE_03330 | -
Tetradecanoyl-[acyl-carrier protein]:malonyl-[acyl-carrier-protein] C-acyltransferase (decarboxylating) | CO(2) + 3-oxopalmitoyl-[acyl-carrier protein] + holo-[acyl-carrier protein] ⇌ carboxyacetyl-[acyl-carrier protein] + myristoyl-[acyl-carrier protein] | intracellular | 2.3.1.179, 2.3.1.180, 2.3.1.41, 2.3.1.85, 2.3.1.86 | MCE_07510 | -
Acyl-[acyl-carrier-protein]:malonyl-[acyl-carrier-protein] C-acyltransferase (decarboxylating) | acetyl-[acyl-carrier protein] + carboxyacetyl-[acyl-carrier protein] ⇌ acetoacetyl-[acyl-carrier protein] + CO(2) + holo-[acyl-carrier protein] | intracellular | 2.3.1.179, 2.3.1.180, 2.3.1.41, 2.3.1.85, 2.3.1.86 | MCE_07565 or MCE_07510 | -
acetyl-CoA:[acyl-carrier-protein] S-acetyltransferase | CoA + acetyl-[acyl-carrier protein] ⇌ acetyl-CoA(4-) + holo-[acyl-carrier protein] | intracellular | 2.3.1.179, 2.3.1.180, 2.3.1.38, 2.3.1.41, 2.3.1.85, 2.3.1.86 | MCE_07565 | -
dodecanoyl-[acyl-carrier-protein]:malonyl-[acyl-carrier-protein] C-acyltransferase (decarboxylating) | CO(2) + 3-Oxotetradecanoyl-[acp] + holo-[acyl-carrier protein] ⇌ carboxyacetyl-[acyl-carrier protein] + a dodecanoyl-[acp] | intracellular | 2.3.1.179, 2.3.1.180, 2.3.1.41, 2.3.1.85, 2.3.1.86 | MCE_07510 | -
Dodecanoyl-[acyl-carrier protein]:malonyl-CoA C-acyltransferase(decarboxylating, oxoacyl- and enoyl-reducing) | H(+) + NADH(2-) + trans-Dodec-2-enoyl-[acp] ⇌ a dodecanoyl-[acp] + NAD(+) | intracellular | 1.3.1.9, 2.3.1.86 | MCE_03330 | -
Dodecanoyl-[acyl-carrier protein]: malonyl-CoA C-acyltransferase(decarboxylating, oxoacyl- and enoyl-reducing and thioester-hydrolysing) | H(+) + trans-Dodec-2-enoyl-[acp] + NADPH ⇌ NADP(+) + a dodecanoyl-[acp] | intracellular | 1.3.1.10, 2.3.1.85 | MCE_03330 | -
Decanoyl-[acyl-carrier protein]:malonyl-CoA C-acyltransferase(decarboxylating, oxoacyl- and enoyl-reducing and thioester-hydrolysing) | H(+) + trans-Dec-2-enoyl-[acp] + NADPH ⇌ decanoyl-[acyl-carrier protein] + NADP(+) | intracellular | 1.3.1.10, 2.3.1.85 | MCE_03330 | -
Decanoyl-[acyl-carrier protein]:malonyl-[acyl-carrier-protein] C-acyltransferase (decarboxylating) | CO(2) + 3-Oxododecanoyl-[acp] + holo-[acyl-carrier protein] ⇌ decanoyl-[acyl-carrier protein] + carboxyacetyl-[acyl-carrier protein] | intracellular | 2.3.1.179, 2.3.1.180, 2.3.1.41, 2.3.1.85, 2.3.1.86 | MCE_07510 | -
Decanoyl-[acyl-carrier protein]:malonyl-CoA C-acyltransferase(decarboxylating, oxoacyl- and enoyl-reducing) | H(+) + NADH(2-) + trans-Dec-2-enoyl-[acp] ⇌ decanoyl-[acyl-carrier protein] + NAD(+) | intracellular | 1.3.1.9, 2.3.1.86 | MCE_03330 | -
Tetradecanoyl-[acyl-carrier protein]:malonyl-CoA C-acyltransferase(decarboxylating, oxoacyl- and enoyl-reducing) | H(+) + NADH(2-) + trans-Tetradec-2-enoyl-[acp] ⇌ myristoyl-[acyl-carrier protein] + NAD(+) | intracellular | 1.3.1.9, 2.3.1.86 | MCE_03330 | -
Octanoyl-[acyl-carrier protein]:malonyl-CoA C-acyltransferase(decarboxylating, oxoacyl- and enoyl-reducing) | H(+) + NADH(2-) + trans-Oct-2-enoyl-[acp] ⇌ NAD(+) + octanoyl-[acyl-carrier protein] | intracellular | 1.3.1.9, 2.3.1.86 | MCE_03330 | -
Hexanoyl-[acyl-carrier protein]:malonyl-CoA C-acyltransferase(decarboxylating, oxoacyl- and enoyl-reducing) | H(+) + NADH(2-) + trans-Hex-2-enoyl-[acp] ⇌ Hexanoyl-[acp] + NAD(+) | intracellular | 1.3.1.9, 2.3.1.86 | MCE_03330 | -
hexanoyl-[acyl-carrier protein]:malonyl-[acyl-carrier-protein] C-acyltransferase (decarboxylating) | CO(2) + 3-Oxooctanoyl-[acp] + holo-[acyl-carrier protein] ⇌ carboxyacetyl-[acyl-carrier protein] + Hexanoyl-[acp] | intracellular | 2.3.1.179, 2.3.1.180, 2.3.1.41, 2.3.1.85, 2.3.1.86 | MCE_07510 | -
Hexanoyl-[acyl-carrier protein]:oxoacyl- and enoyl-reducing and thioester-hydrolysing) | H(+) + trans-Hex-2-enoyl-[acp] + NADPH ⇌ Hexanoyl-[acp] + NADP(+) | intracellular | 1.3.1.10, 2.3.1.85 | MCE_03330 | -
Octanoyl-[acyl-carrier protein]:malonyl-CoA C-acyltransferase(decarboxylating, oxoacyl- and enoyl-reducing and thioester-hydrolysing) | H(+) + trans-Oct-2-enoyl-[acp] + NADPH ⇌ NADP(+) + octanoyl-[acyl-carrier protein] | intracellular | 1.3.1.10, 2.3.1.85 | MCE_03330 | -
Butyryl-[acyl-carrier protein]:malonyl-CoA C-acyltransferase(decarboxylating, oxoacyl- and enoyl-reducing and thioester-hydrolysing) | H(+) + But-2-enoyl-[acyl-carrier protein] + NADPH ⇌ Butyryl-[acp] + NADP(+) | intracellular | 1.3.1.10 | MCE_03330 | -
butyryl-[acyl-carrier protein]:malonyl-[acyl-carrier-protein] C-acyltransferase (decarboxylating) | CO(2) + 3-Oxohexanoyl-[acp] + holo-[acyl-carrier protein] ⇌ carboxyacetyl-[acyl-carrier protein] + Butyryl-[acp] | intracellular | 2.3.1.179, 2.3.1.180, 2.3.1.41, 2.3.1.85, 2.3.1.86 | MCE_07510 | -
Butyryl-[acyl-carrier protein]:malonyl-CoA C-acyltransferase(decarboxylating, oxoacyl- and enoyl-reducing) | H(+) + NADH(2-) + But-2-enoyl-[acyl-carrier protein] ⇌ Butyryl-[acp] + NAD(+) | intracellular | 1.3.1.9, 2.3.1.86 | MCE_03330 | -
Octanoyl-[acyl-carrier protein]:malonyl-[acyl-carrier-protein] C-acyltransferase (decarboxylating) | CO(2) + 3-Oxodecanoyl-[acp] + holo-[acyl-carrier protein] ⇌ carboxyacetyl-[acyl-carrier protein] + octanoyl-[acyl-carrier protein] | intracellular | 2.3.1.179, 2.3.1.180, 2.3.1.41, 2.3.1.85, 2.3.1.86 | MCE_07510 | -
Malonyl-CoA:[acyl-carrier-protein] S-malonyltransferase | CoA + carboxyacetyl-[acyl-carrier protein] ⇌ malonyl-CoA(5-) + holo-[acyl-carrier protein] | intracellular | 2.3.1.0, 2.3.1.39, 2.3.1.85, 2.3.1.86 | MCE_07175 | -

Genes: MCE_03330, MCE_00560, MCE_07510, MCE_05745, MCE_07500, MCE_07565, MCE_07175, MCE_00955